Pathway: Naphthalene degradation - Arthrobacter sp. U41
KEGG pathway aru00626
Organism: Arthrobacter sp. U41 (Prokaryotes > Bacteria > Actinomycetota > Arthrobacter)
Derived from the reference map by orthology, which does not show that the pathway is active here.
Class: Metabolism > Xenobiotics biodegradation and metabolism

Reactions
* 1-Hydroxymethylnaphthalene => 1-Naphthaldehyde. 1-Hydroxymethylnaphthalene + NAD+ <=> 1-Naphthaldehyde + NADH + H+ (R06917, EC 1.1.1.1). Catalysed by alcohol dehydrogenase, propanol-preferring: ASPU41_01465, ASPU41_07490.
* (2-Naphthyl)methanol => 2-Naphthaldehyde. (2-Naphthyl)methanol + NAD+ <=> 2-Naphthaldehyde + NADH + H+ (R06927, EC 1.1.1.1). Catalysed by alcohol dehydrogenase, propanol-preferring: ASPU41_01465, ASPU41_07490.

Compounds on the reference map, across all species
Catechol; Succinyl-CoA; 2,5-Dihydroxybenzoate; Salicylate; Naphthalene; (2-Naphthyl)methanol; 2,3-Dihydroxytoluene; Naphthalene-1,2-diol; 1-Hydroxy-2-naphthoate; cis-1,2-Dihydronaphthalene-1,2-diol; Salicylaldehyde; trans-o-Hydroxybenzylidenepyruvate; 2-Hydroxychromene-2-carboxylate; 4-Methylcatechol; 1-Methylnaphthalene; cis-1,2-Dihydroxy-1,2-dihydro-8-methylnaphthalene; 1,2-Dihydroxy-8-methylnaphthalene; 2-Hydroxy-8-methylchromene-2-carboxylate; 2-Hydroxy-3-methylbenzalpyruvate; 3-Methylsalicylaldehyde; 3-Methylsalicylate; 1-Hydroxymethylnaphthalene; 1-Naphthaldehyde; 1-Naphthoic acid; cis-1,2-Dihydroxy-1,2-dihydro-8-carboxynaphthalene; 1,2-Dihydroxy-8-carboxynaphthalene; 2-Carboxy-2-hydroxy-8-carboxychromene; 2-Hydroxy-3-carboxybenzalpyruvate; 3-Formylsalicylic acid; 2-Hydroxyisophthalic acid; 2-Methylnaphthalene; 2-Naphthaldehyde; 4-Formylsalicylic acid; 2-Naphthoic acid; cis-1,2-Dihydroxy-1,2-dihydro-7-methylnaphthalene; 4-Methylsalicylate; cis-1,2-Dihydroxy-1,2-dihydro-7-hydroxymethylnaphthalene; 1,2-Dihydroxy-7-hydroxymethylnaphthalene; 2-Hydroxy-7-hydroxymethylchromene-2-carboxylate; 2-Hydroxy-4-hydroxymethylbenzalpyruvate; 4-Hydroxymethylsalicylaldehyde; 4-Hydroxymethylsalicylate; 4-Hydroxymethylcatechol; 5,6,7,8-Tetrahydro-2-naphthoic acid; cis-2-Carboxycyclohexyl-acetic acid; Decahydro-2-naphthoic acid; Tetralin; 2-Naphtylmethylsuccinic acid; Naphthyl-2-methyl-succinyl-CoA; Naphthyl-2-methylene-succinyl-CoA; Naphthyl-2-hydroxymethyl-succinyl CoA; Naphthyl-2-oxomethyl-succinyl-CoA; 2-Naphthoyl-CoA; 1,6-Naphthalenedisulfonic acid; 2,6-Naphthalenedisulfonic acid; 1,2-Dihydroxynaphthalene-6-sulfonate; (Z)-4-(2-Hydroxy-5-sulfonatophenyl)-2-oxo-3-butenoate; 5-Sulfosalicylate; 1-Naphthalenesulfonic acid; 2-Naphthalenesulfonic acid

Related pathways
* Tyrosine metabolism; Benzoate degradation; Xylene degradation
